Path2Models BMID000000142684: Glyoxylate and dicarboxylate metabolism
Organism: Desulfosporosinus acidiphilus (strain DSM 22704 / JCM 16185 / SJ4)
22 reactions and 40 genes.
The model assigns no subsystems; reactions are grouped by the KEGG pathway of their KEGG reaction, so a group may be only a fragment of its pathway. Arrows are two-way because the pipeline did not curate directions.

reaction | equation | compartment | EC | gene rule | PMID
MNXR30609_i: isocitrate hydro-lyase (cis-aconitate-forming) | H2O + cis-aconitate(3-) <-> isocitrate(3-) | intracellular | 4.2.1.3 | Desaci_1758 | -
MNXR443_i: citrate hydro-lyase (cis-aconitate-forming) | H2O + cis-aconitate(3-) <-> citrate | intracellular | 4.2.1.3, 4.2.1.4 | Desaci_1758 | -
MNXR1298_i: acetyl-CoA:oxaloacetate C-acetyltransferase (thioester-hydrolysing) | H2O + acetyl-CoA(4-) + oxaloacetate <-> H(+) + CoA + citrate | intracellular | 2.3.3.1, 2.3.3.3, 4.1.3.7 | Desaci_0247 or Desaci_0228 or Desaci_0672 or Desaci_0673 or Desaci_0674 | -
MNXR341_i: Acetyl-CoA:acetyl-CoA C-acetyltransferase | CoA + acetoacetyl-CoA(4-) <-> 2 acetyl-CoA(4-) | intracellular | 2.3.1.16, 2.3.1.9 | Desaci_0427 or Desaci_0699 or Desaci_0702 or Desaci_2605 or Desaci_2717 or Desaci_2721 or Desaci_2925 or Desaci_3612 | -
MNXR32767_i: L-Glutamate:ammonia ligase (ADP-forming) | H(+) + L-glutamine zwitterion + ADP + phosphate <-> NH4(+) + ATP + L-glutamate | intracellular | 6.3.1.2 | Desaci_2272 or Desaci_3102 | -
MNXR35431_i: L-glutamate:ferredoxin oxidoreductase (transaminating) | 2 H(+) + 2 reduced ferredoxin + 2-oxoglutarate + L-glutamine zwitterion <-> 2 oxidized ferredoxin + 2 L-glutamate | intracellular | 1.4.7.1 | Desaci_0741 | -
MNXR2758_i: glycine synthase | glycine + (6S)-5,6,7,8-tetrahydrofolate + NAD(+) <-> NADH(2-) + CO(2) + NH4(+) + (6R)-5,10-methylenetetrahydrofolate | intracellular | 1.4.4.2, 1.8.1.4, 2.1.2.10 | Desaci_3734 or Desaci_3735 | -
MNXR2200_i: Formate:NAD+ oxidoreductase | formate + NAD(+) <-> NADH(2-) + CO(2) | intracellular | 1.2.1.2 | Desaci_2252 or Desaci_2253 or Desaci_2254 | -
MNXR2759_i: Glycolate:NAD+ oxidoreductase | H(+) + NADH(2-) + glyoxylate <-> glycolate + NAD(+) | intracellular | 1.1.1.26, 1.1.1.29, 1.1.1.79 | Desaci_0221 or Desaci_0969 or Desaci_1796 | -
MNXR2764_i: Glycolate:oxygen 2-oxidoreductase | hydrogen peroxide + glyoxylate <-> glycolate + dioxygen | intracellular | 1.1.3.-, 1.1.3.15 | Desaci_0221 or Desaci_0969 or Desaci_1796 | -
MNXR4193_i: 2-Phosphoglycolate phosphohydrolase | H2O + 2-phosphonatoglycolate(3-) <-> glycolate + phosphate | intracellular | 3.1.3.18 | Desaci_1784 or Desaci_1813 or Desaci_2131 | -
MNXR2760_i: glycolate:NADP+ oxidoreductase | H(+) + NADPH + glyoxylate <-> glycolate + NADP(+) | intracellular | 1.1.1.26, 1.1.1.79 | Desaci_0221 or Desaci_0969 or Desaci_1796 | -
MNXR56637_i: glycolate:acceptor 2-oxidoreductase | AH2 + glyoxylate <-> glycolate + an oxidized electron acceptor | intracellular | 1.1.99.14 | Desaci_0221 or Desaci_0969 or Desaci_1796 | -
MNXR13127_i: D-Ribulose 1,5-bisphosphate oxygenase | 2 H(+) + 3-phospho-D-glycerate + 2-phosphonatoglycolate(3-) <-> D-ribulose 1,5-bisphosphate(4-) + dioxygen | intracellular | 4.1.1.-, 4.1.1.39 | Desaci_2502 | -
MNXR2619_i: 5,10-Methylenetetrahydrofolate:glycine hydroxymethyltransferase | (6R)-5,10-methylenetetrahydrofolate + H2O + glycine <-> L-serine + (6S)-5,6,7,8-tetrahydrofolate | intracellular | 2.1.2.1 | Desaci_4637 or Desaci_3735 | -
MNXR5465_i: L-Serine:glyoxylate aminotransferase | L-serine + glyoxylate <-> glycine + 3-hydroxypyruvate | intracellular | 2.6.1.45 | Desaci_4637 | -
MNXR2756_i: ATP:(R)-glycerate 3-phosphotransferase | H(+) + 3-phospho-D-glycerate + ADP <-> D-glycerate + ATP | intracellular | 2.7.1.31 | Desaci_3199 | -
MNXR3604_i: (R)-Methylmalonyl-CoA CoA-carbonylmutase | succinyl-CoA(5-) <-> (R)-methylmalonyl-CoA(5-) | intracellular | 5.4.99.2 | Desaci_1892 or Desaci_1893 or Desaci_2813 or Desaci_2814 | -
MNXR3601_i: Methylmalonyl-CoA epimerase | (R)-methylmalonyl-CoA(5-) <-> (S)-methylmalonyl-CoA(5-) | intracellular | 5.1.99.1 | Desaci_1894 | -
MNXR1487_i: 4-hydroxy-2-oxoglutarate glyoxylate-lyase (pyruvate-forming) | pyruvate + glyoxylate <-> 4-hydroxy-2-oxoglutarate(2-) | intracellular | 4.1.1.3, 4.1.2.14, 4.1.3.16 | Desaci_1150 | -
MNXR154_i: (3R)-3-Hydroxybutanoyl-CoA hydro-lyase | H2O + crotonoyl-CoA(4-) <-> (R)-3-hydroxybutanoyl-CoA(4-) | intracellular | 1.1.1.36, 4.2.1.55 | Desaci_0696 or Desaci_2927 or Desaci_3613 | -
MNXR61288_i: (2S)-ethylmalonyl-CoA epimerase | (2S)-ethylmalonyl-CoA <-> (S)-ethylmalonyl-CoA | intracellular | 5.1.99.1 | Desaci_1894 | -